KBase model GCF_000013085.1: Methane metabolism
Organism: Rhodospirillum rubrum ATCC 11170
3 reactions and 5 genes.
The model file names no subsystems; reactions are grouped by the subsystem or pathway that their identifiers have in BiGG, VMH, KEGG or MetaCyc, so a group may be only a fragment of its pathway.

1. ATP:D-fructose-6-phosphate 1-phosphotransferase, EC 2.7.1.11
   ATP + D-fructose-6-phosphate <-> ADP + H+ + D-fructose-1,6-bisphosphate  (cytosol)
   Genes: Rru_A1047

2. D-Fructose-1,6-bisphosphate 1-phosphohydrolase, EC 3.1.3.11
   H2O + D-fructose-1,6-bisphosphate -> Phosphate + D-fructose-6-phosphate  (cytosol)
   Genes: Rru_A2409 or Rru_A2403

3. D-fructose-1,6-bisphosphate D-glyceraldehyde-3-phosphate-lyase (glycerone-phosphate-forming), EC 4.1.2.13
   D-fructose-1,6-bisphosphate <-> Glycerone-phosphate + Glyceraldehyde3-phosphate  (cytosol)
   Genes: Rru_A0596 or Rru_A2509

Genes: Rru_A1047, Rru_A2409, Rru_A2403, Rru_A0596, Rru_A2509